Pathway: Biosynthesis of secondary metabolites - Dickeya lacustris (part 2 of 3)
KEGG pathway dlc01110
Organism: Dickeya lacustris (Prokaryotes > Bacteria > Enterobacteria > Dickeya)
The steps and any description are KEGG's general ones. This genome's genes are matched to them by orthology.

Riboflavin biosynthesis, plants and bacteria, GTP => riboflavin/FMN/FAD (module M00125, partly present)
(9) FMN <=> FAD. ATP + FMN <=> Diphosphate + FAD (R00161, EC 2.7.7.2). Catalysed by riboflavin kinase / FMN adenylyltransferase: ribF.

Lysine biosynthesis, DAP aminotransferase pathway, aspartate => lysine (module M00527, partly present)
(1) L-Aspartate <=> 4-Phospho-L-aspartate. Reaction R00480 (lysC, thrA, O1Q98_12580), as in step 1 of module M00018.
(2) 4-Phospho-L-aspartate <=> L-Aspartate 4-semialdehyde. Reaction R02291 (asd), as in step 2 of module M00018.
(3) L-Aspartate 4-semialdehyde <=> (2S,4S)-4-Hydroxy-2,3,4,5-tetrahydrodipicolinate. L-Aspartate 4-semialdehyde + Pyruvate <=> (2S,4S)-4-Hydroxy-2,3,4,5-tetrahydrodipicolinate + H2O (R10147, EC 4.3.3.7). Catalysed by 4-hydroxy-tetrahydrodipicolinate synthase: O1Q98_07875, O1Q98_14815, dapA (O1Q98_17595).
(4) (2S,4S)-4-Hydroxy-2,3,4,5-tetrahydrodipicolinate <=> 2,3,4,5-Tetrahydrodipicolinate. 2,3,4,5-Tetrahydrodipicolinate + NAD+ + H2O <=> (2S,4S)-4-Hydroxy-2,3,4,5-tetrahydrodipicolinate + NADH + H+ (R04198, EC 1.17.1.8). Catalysed by 4-hydroxy-tetrahydrodipicolinate reductase: dapB (O1Q98_14405). Alternatively: 2,3,4,5-Tetrahydrodipicolinate + NADP+ + H2O <=> (2S,4S)-4-Hydroxy-2,3,4,5-tetrahydrodipicolinate + NADPH + H+ (R04199, EC 1.17.1.8). Catalysed by 4-hydroxy-tetrahydrodipicolinate reductase: dapB.
(5) 2,3,4,5-Tetrahydrodipicolinate <=> LL-2,6-Diaminoheptanedioate. Reaction R07613. No gene is listed for this step.
(6) LL-2,6-Diaminoheptanedioate <=> meso-2,6-Diaminoheptanedioate (R02735, EC 5.1.1.7). Catalysed by diaminopimelate epimerase: dapF (O1Q98_02475), dapF (O1Q98_12960).
(7) meso-2,6-Diaminoheptanedioate <=> L-Lysine. meso-2,6-Diaminoheptanedioate <=> L-Lysine + CO2 (R00451, EC 4.1.1.20). Catalysed by diaminopimelate decarboxylase: O1Q98_12450, lysA (O1Q98_15170).

C5 isoprenoid biosynthesis, non-mevalonate pathway (module M00096, partly present)
(1) D-Glyceraldehyde 3-phosphate + Pyruvate <=> 1-Deoxy-D-xylulose 5-phosphate. Reaction R05636. No gene is listed for this step.
(2) 1-Deoxy-D-xylulose 5-phosphate <=> 2-C-Methyl-D-erythritol 4-phosphate. 2-C-Methyl-D-erythritol 4-phosphate + NADP+ <=> 1-Deoxy-D-xylulose 5-phosphate + NADPH + H+ (R05688, EC 1.1.1.267). Catalysed by 1-deoxy-D-xylulose-5-phosphate reductoisomerase: ispC (O1Q98_16775).
(3) 2-C-Methyl-D-erythritol 4-phosphate <=> 4-(Cytidine 5'-diphospho)-2-C-methyl-D-erythritol. Reaction R05633. No gene is listed for this step.
(4) 4-(Cytidine 5'-diphospho)-2-C-methyl-D-erythritol <=> 2-Phospho-4-(cytidine 5'-diphospho)-2-C-methyl-D-erythritol. 4-(Cytidine 5'-diphospho)-2-C-methyl-D-erythritol + ATP <=> 2-Phospho-4-(cytidine 5'-diphospho)-2-C-methyl-D-erythritol + ADP (R05634, EC 2.7.1.148). Catalysed by 4-diphosphocytidyl-2-C-methyl-D-erythritol kinase: ispE (O1Q98_01510).
(5) 2-Phospho-4-(cytidine 5'-diphospho)-2-C-methyl-D-erythritol <=> 2-C-Methyl-D-erythritol 2,4-cyclodiphosphate. 2-Phospho-4-(cytidine 5'-diphospho)-2-C-methyl-D-erythritol <=> 2-C-Methyl-D-erythritol 2,4-cyclodiphosphate + CMP (R05637, EC 4.6.1.12). Catalysed by 2-C-methyl-D-erythritol 2,4-cyclodiphosphate synthase: ispF (O1Q98_15695).
(6) 2-C-Methyl-D-erythritol 2,4-cyclodiphosphate <=> 1-Hydroxy-2-methyl-2-butenyl 4-diphosphate. 2-C-Methyl-D-erythritol 2,4-cyclodiphosphate + 2 Reduced ferredoxin <=> 1-Hydroxy-2-methyl-2-butenyl 4-diphosphate + H2O + 2 Oxidized ferredoxin (R08689, EC 1.17.7.1). Catalysed by (E)-4-hydroxy-3-methylbut-2-enyl-diphosphate synthase: ispG (O1Q98_06450). Alternatively: 1-Hydroxy-2-methyl-2-butenyl 4-diphosphate + H2O + Oxidized flavodoxin <=> 2-C-Methyl-D-erythritol 2,4-cyclodiphosphate + Reduced flavodoxin (R10859, EC 1.17.7.3). Catalysed by (E)-4-hydroxy-3-methylbut-2-enyl-diphosphate synthase: ispG.
(7) 1-Hydroxy-2-methyl-2-butenyl 4-diphosphate <=> Isopentenyl diphosphate. 1-Hydroxy-2-methyl-2-butenyl 4-diphosphate + 2 Reduced ferredoxin + 2 H+ <=> Isopentenyl diphosphate + 2 Oxidized ferredoxin + H2O (R05884, EC 1.17.7.4). Catalysed by 4-hydroxy-3-methylbut-2-en-1-yl diphosphate reductase: ispH (O1Q98_14395).
(8) Isopentenyl diphosphate <=> Dimethylallyl diphosphate. Reaction R01123. No gene is listed for this step.

Tryptophan biosynthesis, chorismate => tryptophan (module M00023, partly present)
(1) Chorismate <=> Anthranilate. Chorismate + Ammonia <=> Anthranilate + Pyruvate + H2O (R00985, EC 4.1.3.27). Catalysed by anthranilate synthase component I: O1Q98_01990. Alternatively: Chorismate + L-Glutamine <=> Anthranilate + Pyruvate + L-Glutamate (R00986, EC 4.1.3.27). Catalysed by anthranilate synthase component I: O1Q98_01990.
(2) Anthranilate <=> N-(5-Phospho-D-ribosyl)anthranilate. Reaction R01073. No gene is listed for this step.
(3) N-(5-Phospho-D-ribosyl)anthranilate <=> 1-(2-Carboxyphenylamino)-1-deoxy-D-ribulose 5-phosphate (R03509, EC 5.3.1.24). Catalysed by indole-3-glycerol phosphate synthase / phosphoribosylanthranilate isomerase: trpCF (O1Q98_02000).
(4) 1-(2-Carboxyphenylamino)-1-deoxy-D-ribulose 5-phosphate <=> Indoleglycerol phosphate. 1-(2-Carboxyphenylamino)-1-deoxy-D-ribulose 5-phosphate <=> Indoleglycerol phosphate + CO2 + H2O (R03508, EC 4.1.1.48). Catalysed by indole-3-glycerol phosphate synthase / phosphoribosylanthranilate isomerase: trpCF.
(5) Indoleglycerol phosphate <=> L-Tryptophan. L-Serine + Indoleglycerol phosphate <=> L-Tryptophan + D-Glyceraldehyde 3-phosphate + H2O (R02722, EC 4.2.1.20). Catalysed by tryptophan synthase alpha chain: trpA (O1Q98_02010); tryptophan synthase beta chain: trpB (O1Q98_02005).

Ornithine-ammonia cycle (module M00978, partly present)
(1) Ammonia <=> L-Glutamine. ATP + L-Glutamate + Ammonia <=> ADP + Orthophosphate + L-Glutamine (R00253, EC 6.3.1.2). Catalysed by glutamine synthetase: glnA (O1Q98_11460).
(2) L-Glutamine <=> Carbamoyl phosphate. 2 ATP + L-Glutamine + HCO3- + H2O <=> 2 ADP + Orthophosphate + L-Glutamate + Carbamoyl phosphate (R00575, EC 6.3.5.5). Catalysed by carbamoyl-phosphate synthase large subunit: carB (O1Q98_14420); carbamoyl-phosphate synthase small subunit: carA (O1Q98_14415).
(3) Carbamoyl phosphate <=> L-Citrulline. Carbamoyl phosphate + L-Ornithine <=> Orthophosphate + L-Citrulline (R01398, EC 2.1.3.3). Catalysed by ornithine carbamoyltransferase: argF (O1Q98_09410).
(4) L-Citrulline <=> N-(L-Arginino)succinate. ATP + L-Citrulline + L-Aspartate <=> AMP + Diphosphate + N-(L-Arginino)succinate (R01954, EC 6.3.4.5). Catalysed by argininosuccinate synthase: argG (O1Q98_12310).
(5) N-(L-Arginino)succinate <=> L-Arginine. N-(L-Arginino)succinate <=> Fumarate + L-Arginine (R01086, EC 4.3.2.1). Catalysed by argininosuccinate lyase: argH (O1Q98_10485).
(6) L-Arginine <=> CO2 + Ammonia. Reaction R13308. No gene is listed for this step.

Trehalose biosynthesis, D-glucose-1P => trehalose (module M00565, partly present)
(1) D-Glucose 1-phosphate <=> ADP-glucose. ATP + D-Glucose 1-phosphate <=> Diphosphate + ADP-glucose (R00948, EC 2.7.7.27). Catalysed by glucose-1-phosphate adenylyltransferase: glgC (O1Q98_13145).
(2) ADP-glucose <=> Amylose. ADP-glucose + Amylose <=> ADP + Amylose (R02421, EC 2.4.1.21). Catalysed by starch synthase: glgA (O1Q98_13150).
(3) Amylose <=> Starch (R02110, EC 2.4.1.18). Catalysed by 1,4-alpha-glucan branching enzyme: glgB (O1Q98_13135).
(4) Starch <=> Maltodextrin. Reaction R11261. No gene is listed for this step.
(5) Maltodextrin <=> 1-alpha-D-[(1->4)-alpha-D-Glucosyl](n-1)-alpha-D-glucopyranoside. Reaction R01824. No gene is listed for this step.
(6) 1-alpha-D-[(1->4)-alpha-D-Glucosyl](n-1)-alpha-D-glucopyranoside <=> alpha,alpha-Trehalose. Reaction R11256. No gene is listed for this step.

C10-C20 isoprenoid biosynthesis, bacteria (module M00364, partly present)
(1) Dimethylallyl diphosphate + Isopentenyl diphosphate <=> Geranyl diphosphate. Dimethylallyl diphosphate + Isopentenyl diphosphate <=> Diphosphate + Geranyl diphosphate (R01658, EC 2.5.1.1). Catalysed by farnesyl diphosphate synthase: ispA (O1Q98_17095).
(2) Geranyl diphosphate + Isopentenyl diphosphate <=> trans,trans-Farnesyl diphosphate. Geranyl diphosphate + Isopentenyl diphosphate <=> Diphosphate + trans,trans-Farnesyl diphosphate (R02003, EC 2.5.1.10). Catalysed by farnesyl diphosphate synthase: ispA.
(3) trans,trans-Farnesyl diphosphate + Isopentenyl diphosphate <=> Geranylgeranyl diphosphate. Reaction R02061. No gene is listed for this step.

Further reactions
3-Oxo-OPC8-CoA <=> OPC6-CoA. OPC6-CoA + Acetyl-CoA <=> CoA + 3-Oxo-OPC8-CoA (R07891, EC 2.3.1.16). Catalysed by acetyl-CoA acyltransferase: fadI (O1Q98_05480), fadA (O1Q98_10415).
3-Oxo-OPC6-CoA <=> OPC4-CoA. OPC4-CoA + Acetyl-CoA <=> CoA + 3-Oxo-OPC6-CoA (R07895, EC 2.3.1.16). Catalysed by acetyl-CoA acyltransferase: fadI, fadA.
3-Oxo-OPC4-CoA <=> (+)-7-Isojasmonic acid CoA. (+)-7-Isojasmonic acid CoA + Acetyl-CoA <=> CoA + 3-Oxo-OPC4-CoA (R07899, EC 2.3.1.16). Catalysed by acetyl-CoA acyltransferase: fadI, fadA.
Acetyl-CoA <=> Acetoacetyl-CoA. 2 Acetyl-CoA <=> CoA + Acetoacetyl-CoA (R00238, EC 2.3.1.16). Catalysed by acetyl-CoA acyltransferase: fadI, fadA.
trans-Anhydromevalonate 5-phosphate <=> Isopentenyl phosphate. trans-Anhydromevalonate 5-phosphate <=> Isopentenyl phosphate + CO2 (R12895, EC 4.1.1.126). Catalysed by flavin prenyltransferase: O1Q98_05630.
2-Phosphoglycolate <=> Glycolate. 2-Phosphoglycolate + H2O <=> Glycolate + Orthophosphate (R01334, EC 3.1.3.18). Catalysed by phosphoglycolate phosphatase: O1Q98_13320.
Hydrogen peroxide <=> Oxygen. 2 Hydrogen peroxide <=> Oxygen + 2 H2O (R00009, EC 1.11.1.6). Catalysed by catalase: katB (O1Q98_07245).
Glycine <=> L-Serine. 5,10-Methylenetetrahydrofolate + Glycine + H2O <=> Tetrahydrofolate + L-Serine (R00945, EC 2.1.2.1). Catalysed by glycine hydroxymethyltransferase: O1Q98_06575.
Hydroxypyruvate <=> D-Glycerate. D-Glycerate + NAD+ <=> Hydroxypyruvate + NADH + H+ (R01388, EC 1.1.1.81). Catalysed by glyoxylate/hydroxypyruvate/2-ketogluconate reductase: ghrB (O1Q98_12150).
Hydroxypyruvate <=> D-Glycerate. D-Glycerate + NADP+ <=> Hydroxypyruvate + NADPH + H+ (R01392, EC 1.1.1.79, 1.1.1.81). Catalysed by glyoxylate/hydroxypyruvate/2-ketogluconate reductase: ghrB.
Glycine <=> Ammonia. Glycine + Tetrahydrofolate + NAD+ <=> 5,10-Methylenetetrahydrofolate + Ammonia + CO2 + NADH + H+ (R01221, EC 1.4.1.27). Catalysed by glycine cleavage system P protein (glycine dehydrogenase): gcvP (O1Q98_08265); dihydrolipoyl dehydrogenase: lpdA (O1Q98_14765); glycine cleavage system T protein (aminomethyltransferase): gcvT (O1Q98_08275); glycine cleavage system H protein: gcvH (O1Q98_08270).
3,4-Dihydroxy-L-phenylalanine <=> 4,5-seco-Dopa. 3,4-Dihydroxy-L-phenylalanine + Oxygen <=> 4,5-seco-Dopa (R08836, EC 1.13.11.-). Catalysed by 4,5-DOPA dioxygenase extradiol: ygiD (O1Q98_09705).
D-Fructose 6-phosphate <=> D-Mannose 6-phosphate. D-Mannose 6-phosphate <=> D-Fructose 6-phosphate (R00772, EC 5.3.1.8). Catalysed by mannose-6-phosphate isomerase: manA (O1Q98_01840).
Anthraniloyl-CoA <=> 2-Methylquinolin-4-ol. Anthraniloyl-CoA + 2 Malonyl-CoA <=> 2-Methylquinolin-4-ol + 3 CO2 + 3 CoA (R12049, EC 2.3.1.-). Catalysed by acyl carrier protein: acpP (O1Q98_04320).
Indoleglycerol phosphate <=> Indole. Indoleglycerol phosphate <=> Indole + D-Glyceraldehyde 3-phosphate (R02340, EC 4.2.1.20). Catalysed by tryptophan synthase alpha chain: trpA; tryptophan synthase beta chain: trpB.
L-Methionine <=> S-Adenosyl-L-methionine. Orthophosphate + Diphosphate + S-Adenosyl-L-methionine <=> ATP + L-Methionine + H2O (R00177, EC 2.5.1.6). Catalysed by S-adenosylmethionine synthetase: metK (O1Q98_14180).
L-4-Hydroxyphenylglycine + L-Arginine + L-Serine <=> Nocardicin G. 5 ATP + 3 L-4-Hydroxyphenylglycine + L-Arginine + L-Serine + H2O <=> 5 AMP + 5 Diphosphate + Nocardicin G + L-4-Hydroxyphenylglycyl-L-arginine (R10880). Catalysed by MbtH protein: O1Q98_05340.
Prephenate <=> 3-[(4R)-4-Hydroxycyclohexa-1,5-dien-1-yl]-2-oxopropanoate. Prephenate <=> 3-[(4R)-4-Hydroxycyclohexa-1,5-dien-1-yl]-2-oxopropanoate + CO2 (R10934, EC 4.1.1.100). Catalysed by prephenate decarboxylase: O1Q98_16235.
3-[(4R)-4-Hydroxycyclohexa-1,5-dien-1-yl]-2-oxopropanoate <=> 3-[(1E,4R)-4-Hydroxycyclohex-2-en-1-ylidene]-2-oxopropanoate (R11065, EC 5.3.3.19). Catalysed by 3-[(4R)-4-hydroxycyclohexa-1,5-dien-1-yl]-2-oxopropanoate isomerase: O1Q98_16230.
2-[(2-Aminoethylcarbamoyl)methyl]-2-hydroxybutanedioate <=> 2-[(L-Alanin-3-ylcarbamoyl)methyl]-3-(2-aminoethylcarbamoyl)-2-hydroxypropanoate. ATP + 2-[(2-Aminoethylcarbamoyl)methyl]-2-hydroxybutanedioate + L-2,3-Diaminopropanoate <=> AMP + Diphosphate + 2-[(L-Alanin-3-ylcarbamoyl)methyl]-3-(2-aminoethylcarbamoyl)-2-hydroxypropanoate (R12311, EC 6.3.2.55). Catalysed by 2-[(L-alanin-3-ylcarbamoyl)methyl]-3-(2-aminoethylcarbamoyl)-2-hydroxypropanoate/diaminobutyryl-citryl-ethanolamine synthase: O1Q98_19085.
2-[(L-Alanin-3-ylcarbamoyl)methyl]-3-(2-aminoethylcarbamoyl)-2-hydroxypropanoate <=> Staphyloferrin B. ATP + 2-[(L-Alanin-3-ylcarbamoyl)methyl]-3-(2-aminoethylcarbamoyl)-2-hydroxypropanoate + 2-Oxoglutarate <=> AMP + Diphosphate + Staphyloferrin B (R12312, EC 6.3.2.56). Catalysed by staphyloferrin B/achromobactin synthase: O1Q98_19095.
L-Serine <=> O-Acetyl-L-serine. L-Serine + Acetyl-CoA <=> O-Acetyl-L-serine + CoA (R00586, EC 2.3.1.30). Catalysed by serine O-acetyltransferase: cysE (O1Q98_10540).
Prephenate <=> L-Arogenate. Oxaloacetate + L-Arogenate <=> L-Aspartate + Prephenate (R01731, EC 2.6.1.57). Catalysed by aromatic-amino-acid transaminase: O1Q98_15080.
L-Arogenate <=> L-Phenylalanine. L-Arogenate <=> L-Phenylalanine + H2O + CO2 (R00691, EC 4.2.1.51, 4.2.1.91). Catalysed by cyclohexadienyl dehydratase: O1Q98_15090; chorismate mutase / prephenate dehydratase: pheA.
L-Glutamate + L-Cysteine => gamma-L-Glutamyl-L-cysteine. ATP + L-Glutamate + L-Cysteine <=> ADP + Orthophosphate + gamma-L-Glutamyl-L-cysteine (R00894, EC 6.3.2.2). Catalysed by glutamate---cysteine ligase: gshA (O1Q98_07150).
trans,trans-Farnesyl diphosphate <=> di-trans,poly-cis-Undecaprenyl diphosphate. trans,trans-Farnesyl diphosphate + 8 Isopentenyl diphosphate <=> di-trans,poly-cis-Undecaprenyl diphosphate + 8 Diphosphate (R06447, EC 2.5.1.31). Catalysed by undecaprenyl diphosphate synthase: ispU (O1Q98_16780).
trans,trans-Farnesyl diphosphate <=> all-trans-Octaprenyl diphosphate. trans,trans-Farnesyl diphosphate + 5 Isopentenyl diphosphate <=> all-trans-Octaprenyl diphosphate + 5 Diphosphate (R09248, EC 2.5.1.90). Catalysed by octaprenyl-diphosphate synthase: ispB (O1Q98_08530).
Acyl-carrier protein + Malonyl-CoA <=> Malonyl-[acyl-carrier protein]. Malonyl-CoA + Acyl-carrier protein <=> CoA + Malonyl-[acyl-carrier protein] (R01626, EC 2.3.1.39). Catalysed by [acyl-carrier-protein] S-malonyltransferase: fabD (O1Q98_04330).
Acetyl-CoA <=> Malonyl-CoA. ATP + Acetyl-CoA + HCO3- <=> ADP + Orthophosphate + Malonyl-CoA (R00742, EC 6.4.1.2). Catalysed by acetyl-CoA carboxylase, biotin carboxylase subunit: accC (O1Q98_10050); acetyl-CoA carboxylase carboxyl transferase subunit alpha: accA (O1Q98_16835); acetyl-CoA carboxylase carboxyl transferase subunit beta: accD (O1Q98_05605); acetyl-CoA carboxylase biotin carboxyl carrier protein: accB (O1Q98_10045).
Acetate <=> Acetyl-CoA. ATP + Acetate + CoA <=> AMP + Diphosphate + Acetyl-CoA (R00235, EC 6.2.1.1). Catalysed by acetyl-CoA synthetase: acs (O1Q98_08080).
Propanoyl-CoA + Acetyl-CoA <=> 2-Methylacetoacetyl-CoA. Propanoyl-CoA + Acetyl-CoA <=> CoA + 2-Methylacetoacetyl-CoA (R00927, EC 2.3.1.16). Catalysed by acetyl-CoA acyltransferase: fadI, fadA.
cis-beta-D-Glucosyl-2-hydroxycinnamate <=> cis-2-Hydroxycinnamate. cis-beta-D-Glucosyl-2-hydroxycinnamate + H2O <=> cis-2-Hydroxycinnamate + D-Glucose (R04998, EC 3.2.1.21). Catalysed by beta-glucosidase: bglX (O1Q98_00140), O1Q98_19630.
Acetaldehyde <=> Acetate. Acetaldehyde + NADP+ + H2O <=> Acetate + NADPH + H+ (R00711, EC 1.2.1.-). Catalysed by aldehyde dehydrogenase: O1Q98_12285.
Malonyl-CoA <=> Dodecanoyl-[acyl-carrier protein]. Malonyl-CoA + Acetyl-CoA <=> Dodecanoyl-[acyl-carrier protein] (R11671). Catalysed by 3-oxoacyl-[acyl-carrier protein] reductase: fabG (O1Q98_04325); enoyl-[acyl-carrier protein] reductase I: fabI (O1Q98_03775); [acyl-carrier-protein] S-malonyltransferase: fabD.
L-Aspartate <=> Oxaloacetate. L-Aspartate + 2-Oxoglutarate <=> Oxaloacetate + L-Glutamate (R00355, EC 2.6.1.1). Catalysed by aspartate aminotransferase: O1Q98_04130.
Oxaloacetate <=> Phosphoenolpyruvate. ATP + Oxaloacetate <=> ADP + Phosphoenolpyruvate + CO2 (R00341, EC 4.1.1.49). Catalysed by phosphoenolpyruvate carboxykinase (ATP): pckA (O1Q98_13235).
Pyruvate <=> Phosphoenolpyruvate. ATP + Pyruvate + H2O <=> AMP + Phosphoenolpyruvate + Orthophosphate (R00199, EC 2.7.9.2). Catalysed by pyruvate, water dikinase: ppsA (O1Q98_04010).
Pyruvate <=> Phosphoenolpyruvate. ATP + Pyruvate <=> ADP + Phosphoenolpyruvate (R00200, EC 2.7.1.40). Catalysed by pyruvate kinase: pyk (O1Q98_02305), pykF (O1Q98_03970).
Pyruvate <=> Acetyl-CoA. Pyruvate + CoA + NAD+ <=> Acetyl-CoA + CO2 + NADH + H+ (R00209, EC 1.2.1.104). Catalysed by pyruvate dehydrogenase E1 component: aceE (O1Q98_14755); dihydrolipoyl dehydrogenase: lpdA; pyruvate dehydrogenase E2 component (dihydrolipoyllysine-residue acetyltransferase): aceF (O1Q98_14760).
Pyruvate <=> Acetyl-CoA. 2 Reduced ferredoxin + Acetyl-CoA + CO2 + 2 H+ <=> 2 Oxidized ferredoxin + Pyruvate + CoA (R01196, EC 1.2.7.1). Catalysed by pyruvate-ferredoxin/flavodoxin oxidoreductase: nifJ (O1Q98_08030).
4-Coumarate <=> 4-Hydroxystyrene. 4-Coumarate <=> 4-Hydroxystyrene + CO2 (R02952, EC 4.1.1.102). Catalysed by flavin prenyltransferase: O1Q98_05630.
Sinapyl alcohol <=> Syringyl lignin (R03919, EC 1.11.1.21). Catalysed by catalase-peroxidase: katG (O1Q98_04520).
L-Tyrosine <=> 3-(4-Hydroxyphenyl)pyruvate. L-Tyrosine + 2-Oxoglutarate <=> 3-(4-Hydroxyphenyl)pyruvate + L-Glutamate (R00734, EC 2.6.1.1, 2.6.1.57, 2.6.1.9). Catalysed by aspartate aminotransferase: O1Q98_04130; histidinol-phosphate aminotransferase: hisC, O1Q98_15435; aromatic-amino-acid transaminase: O1Q98_15080.
Coniferyl alcohol <=> Guaiacyl lignin (R02596, EC 1.11.1.21). Catalysed by catalase-peroxidase: katG.
4-Coumaryl alcohol <=> p-Hydroxyphenyl lignin (R04007, EC 1.11.1.21). Catalysed by catalase-peroxidase: katG.
Dimethylallyl diphosphate <=> tRNA containing 6-isopentenyladenosine. Dimethylallyl diphosphate + tRNA adenine <=> Diphosphate + tRNA containing 6-isopentenyladenosine (R01122, EC 2.5.1.75). Catalysed by tRNA dimethylallyltransferase: miaA (O1Q98_14105).
Dimethylallyl diphosphate <=> 1-Hydroxy-2-methyl-2-butenyl 4-diphosphate. Dimethylallyl diphosphate + 2 Oxidized ferredoxin + H2O <=> 1-Hydroxy-2-methyl-2-butenyl 4-diphosphate + 2 Reduced ferredoxin + 2 H+ (R08210, EC 1.17.7.4). Catalysed by 4-hydroxy-3-methylbut-2-en-1-yl diphosphate reductase: ispH.
Menaquinone <=> Menaquinol. Menaquinone + H+ + NADH <=> Menaquinol + NAD+ (R02964, EC 1.6.5.2). Catalysed by NAD(P)H dehydrogenase (quinone): O1Q98_19585; NAD(P)H dehydrogenase (quinone): O1Q98_01655.
Isochorismate <=> (2S,3S)-2,3-Dihydro-2,3-dihydroxybenzoate. Isochorismate + H2O <=> (2S,3S)-2,3-Dihydro-2,3-dihydroxybenzoate + Pyruvate (R03037, EC 3.3.2.1). Catalysed by bifunctional isochorismate lyase / aryl carrier protein: O1Q98_05315.
(2S,3S)-2,3-Dihydro-2,3-dihydroxybenzoate <=> 2,3-Dihydroxybenzoate. (2S,3S)-2,3-Dihydro-2,3-dihydroxybenzoate + NAD+ <=> 2,3-Dihydroxybenzoate + NADH + H+ (R01505, EC 1.3.1.28). Catalysed by 2,3-dihydro-2,3-dihydroxybenzoate dehydrogenase: dhbA (O1Q98_05310).
2,3-Dihydroxybenzoate <=> Enterochelin. 6 ATP + 3 2,3-Dihydroxybenzoate + 3 L-Serine <=> Enterochelin + 6 AMP + 6 Diphosphate (R07644, EC 6.3.2.14). Catalysed by bifunctional isochorismate lyase / aryl carrier protein: O1Q98_05315; enterobactin synthetase component D / holo-[acyl-carrier protein] synthase: O1Q98_09030; 2,3-dihydroxybenzoate---[aryl-carrier protein] ligase: O1Q98_05320.
Phylloquinol <=> Phylloquinone. Phylloquinone + NADH + H+ <=> Phylloquinol + NAD+ (R03816, EC 1.6.5.2). Catalysed by NAD(P)H dehydrogenase (quinone): O1Q98_19585; NAD(P)H dehydrogenase (quinone): O1Q98_01655.
(S)-2-Acetolactate <=> (R)-Acetoin. (S)-2-Acetolactate <=> (R)-Acetoin + CO2 (R02948, EC 4.1.1.5). Catalysed by acetolactate decarboxylase: budA (O1Q98_08300).
Diacetyl <=> (S)-Acetoin. Diacetyl + NADH + H+ <=> (S)-Acetoin + NAD+ (R09078, EC 1.1.1.304). Catalysed by meso-butanediol dehydrogenase / (S,S)-butanediol dehydrogenase / diacetyl reductase: O1Q98_07235.
L-Valine <=> 3-Methyl-2-oxobutanoic acid. L-Valine + Pyruvate <=> 3-Methyl-2-oxobutanoic acid + L-Alanine (R01215, EC 2.6.1.66). Catalysed by valine--pyruvate aminotransferase: O1Q98_12130.
L-Histidine <=> Histamine. L-Histidine <=> Histamine + CO2 (R01167, EC 4.1.1.22). Catalysed by histidine decarboxylase: O1Q98_13360.
2-Oxoglutarate <=> Succinyl-CoA. 2-Oxoglutarate + CoA + NAD+ <=> Succinyl-CoA + CO2 + NADH + H+ (R08549, EC 1.2.1.105). Catalysed by 2-oxoglutarate dehydrogenase E1 component: sucA (O1Q98_18015); dihydrolipoyl dehydrogenase: lpdA; 2-oxoglutarate dehydrogenase E2 component (dihydrolipoamide succinyltransferase): odhB (O1Q98_18020).
L-Glutamate <=> 2-Oxoglutarate. 2 L-Glutamate + NADP+ <=> L-Glutamine + 2-Oxoglutarate + NADPH + H+ (R00114, EC 1.4.1.13). Catalysed by glutamate synthase (NADPH) large chain: gltB (O1Q98_09765); glutamate synthase (NADPH) small chain: O1Q98_09770.
L-Glutamate <=> L-Glutamyl 5-phosphate. ATP + L-Glutamate <=> ADP + L-Glutamyl 5-phosphate (R00239, EC 2.7.2.11). Catalysed by glutamate 5-kinase: proB (O1Q98_16040).
L-Glutamate <=> N-Acetyl-L-glutamate. Acetyl-CoA + L-Glutamate <=> CoA + N-Acetyl-L-glutamate (R00259, EC 2.3.1.1). Catalysed by amino-acid N-acetyltransferase: argA (O1Q98_16635).
N-Acetyl-L-glutamate <=> N-Acetyl-L-glutamate 5-phosphate. ATP + N-Acetyl-L-glutamate <=> ADP + N-Acetyl-L-glutamate 5-phosphate (R02649, EC 2.7.2.8). Catalysed by acetylglutamate kinase: argB (O1Q98_10490).
Uroporphyrinogen I <=> Coproporphyrinogen I. Uroporphyrinogen I <=> Coproporphyrinogen I + 4 CO2 (R04972, EC 4.1.1.37). Catalysed by uroporphyrinogen decarboxylase: hemE.
Heme <=> Heme O. Heme + H2O + trans,trans-Farnesyl diphosphate <=> Heme O + Diphosphate (R07411, EC 2.5.1.141). Catalysed by heme o synthase: cyoE (O1Q98_17130).
3-Phospho-D-glycerate <=> 3-Phospho-D-glyceroyl phosphate. ATP + 3-Phospho-D-glycerate <=> ADP + 3-Phospho-D-glyceroyl phosphate (R01512, EC 2.7.2.3). Catalysed by phosphoglycerate kinase: pgk (O1Q98_14210).
3-Phospho-D-glycerate <=> 3-Phosphonooxypyruvate. 3-Phospho-D-glycerate + NAD+ <=> 3-Phosphonooxypyruvate + NADH + H+ (R01513, EC 1.1.1.95). Catalysed by D-3-phosphoglycerate dehydrogenase / 2-oxoglutarate reductase: serA (O1Q98_14245), O1Q98_16660.
L-Serine <=> Pyruvate. L-Serine <=> Pyruvate + Ammonia (R00220, EC 4.3.1.17, 4.3.1.19). Catalysed by L-serine dehydratase: O1Q98_02905, O1Q98_06255; threonine dehydratase: ilvA (O1Q98_12725).
L-Serine <=> O-Phospho-L-serine. O-Phospho-L-serine + H2O <=> L-Serine + Orthophosphate (R00582, EC 3.1.3.3). Catalysed by phosphoserine phosphatase: serB (O1Q98_09070).
O-Phospho-L-serine <=> 3-Phosphonooxypyruvate. O-Phospho-L-serine + 2-Oxoglutarate <=> 3-Phosphonooxypyruvate + L-Glutamate (R04173, EC 2.6.1.52). Catalysed by phosphoserine aminotransferase: serC (O1Q98_00775).
L-Cystathionine <=> L-Homocysteine. L-Cystathionine + H2O <=> L-Homocysteine + Ammonia + Pyruvate (R01286, EC 4.4.1.13). Catalysed by cysteine-S-conjugate beta-lyase: metC (O1Q98_09620).
2-(2'-Methylthio)ethylmalic acid <=> 3-(2'-Methylthio)ethylmalic acid (R08620, EC 4.2.1.170). Catalysed by 3-isopropylmalate/(R)-2-methylmalate dehydratase large subunit: leuC.
2-Oxo-5-methylthiopentanoic acid <=> Homomethionine. 2-Oxo-5-methylthiopentanoic acid + L-Amino acid <=> Homomethionine + 2-Oxo acid (R08622, EC 2.6.1.-). Catalysed by branched-chain amino acid aminotransferase: ilvE.
L-Homocysteine <=> L-Methionine. 5-Methyltetrahydropteroyltri-L-glutamate + L-Homocysteine <=> Tetrahydropteroyltri-L-glutamate + L-Methionine (R04405, EC 2.1.1.14). Catalysed by 5-methyltetrahydropteroyltriglutamate--homocysteine methyltransferase: O1Q98_03240, metE (O1Q98_10525).
D-Glycerate <=> 2-Phospho-D-glycerate. D-Glycerate + ATP <=> 2-Phospho-D-glycerate + ADP (R08572, EC 2.7.1.165). Catalysed by glycerate 2-kinase: O1Q98_15570.
2-Phospho-D-glycerate <=> Phosphoenolpyruvate. 2-Phospho-D-glycerate <=> Phosphoenolpyruvate + H2O (R00658, EC 4.2.1.11). Catalysed by enolase 1/2/3: eno (O1Q98_15600).
2-Phospho-D-glycerate <=> 3-Phospho-D-glycerate (R01518, EC 5.4.2.11). Catalysed by 2,3-bisphosphoglycerate-dependent phosphoglycerate mutase: gpmA (O1Q98_18125); 2,3-bisphosphoglycerate-dependent phosphoglycerate mutase: gpmB (O1Q98_14275).
Ammonia <=> L-Glutamine. L-Glutamine + H2O <=> L-Glutamate + Ammonia (R00256, EC 6.3.5.5). Catalysed by carbamoyl-phosphate synthase large subunit: carB; carbamoyl-phosphate synthase small subunit: carA.
L-Proline <=> (S)-1-Pyrroline-5-carboxylate. L-Proline + NAD+ <=> (S)-1-Pyrroline-5-carboxylate + NADH + H+ (R01248, EC 1.5.1.2). Catalysed by pyrroline-5-carboxylate reductase: proC (O1Q98_15270).
L-Proline <=> (S)-1-Pyrroline-5-carboxylate. L-Proline + NADP+ <=> (S)-1-Pyrroline-5-carboxylate + NADPH + H+ (R01251, EC 1.5.1.2). Catalysed by pyrroline-5-carboxylate reductase: proC.
L-Proline <=> (S)-1-Pyrroline-5-carboxylate. L-Proline + Quinone <=> (S)-1-Pyrroline-5-carboxylate + Hydroquinone (R01253, EC 1.5.5.2). Catalysed by RHH-type transcriptional regulator, proline utilization regulon repressor / proline dehydrogenase / delta 1-pyrroline-5-carboxylate dehydrogenase: putA (O1Q98_12780).
ATP + Glycerol <=> ADP + sn-Glycerol 3-phosphate (R00847, EC 2.7.1.30). Catalysed by glycerol kinase: glpK (O1Q98_12515).
Phosphatidate <=> CDP-diacylglycerol. CDP-diacylglycerol + H2O <=> CMP + Phosphatidate (R01797, EC 3.6.1.26). Catalysed by CDP-diacylglycerol pyrophosphatase: O1Q98_19350.
CDP-diacylglycerol <=> Phosphatidylserine. CDP-diacylglycerol + L-Serine <=> CMP + Phosphatidylserine (R01800, EC 2.7.8.8). Catalysed by CDP-diacylglycerol---serine O-phosphatidyltransferase: pssA (O1Q98_15775).
Phosphatidylserine <=> Phosphatidylethanolamine. Phosphatidylserine <=> Phosphatidylethanolamine + CO2 (R02055, EC 4.1.1.65). Catalysed by phosphatidylserine decarboxylase: asd (O1Q98_13950).
